Bacteria_sp_5 (MetabioinfomicsLab/Sanguineti_2025_code): leukotriene biosynthesis
Organism: an organism or community that the file does not name
12 reactions and 1 gene.

1. glutathione gamma-glutamylaminopeptidase, EC 3.4.19.13
   H2O + GSH => L-Glutamate + Cys-Gly  (cytosol)
   Genes: mca_mca_bin_89263_contig_100947_256_1719

2. leukotriene-C4 hydrolase, EC 2.3.2.2
   H2O + Leukotriene C4 <=> L-Glutamate + LTD4  (cytosol)

3. (5-Glutamyl)-peptide:amino-acid 5-glutamyltransferase, EC 2.3.2.2
   L-Glutamate + L-3-Cyanoalanine <=> H2O + gamma-Glutamyl-beta-cyanoalanine  (cytosol)
   Genes: mca_mca_bin_89263_contig_100947_256_1719

4. gamma-glutamyltranspeptidase family protein, EC 2.3.2.2
   H+ + L-Glutamate + L-3-Cyanoalanine => H2O + CO2 + gamma-Glutamyl-3-aminopropiononitrile  (cytosol)
   Genes: mca_mca_bin_89263_contig_100947_256_1719

5. gamma-Glutamyl-beta-aminopropiononitrile amidohydrolase, EC 2.3.2.2
   L-Glutamate + 3-Aminopropiononitrile <=> H2O + gamma-Glutamyl-3-aminopropiononitrile  (cytosol)
   Genes: mca_mca_bin_89263_contig_100947_256_1719

6. (5-Glutamyl)-peptide:amino-acid 5-glutamyltransferase, EC 2.3.2.2
   Leukotriene C4 + Amino acid <=> LTD4 + 5-L-Glutamyl amino acid  (cytosol)
   Genes: mca_mca_bin_89263_contig_100947_256_1719

7. (5-L-glutamyl)-peptide:amino-acid 5-glutamyltransferase, EC 2.3.2.2
   H+ + (5-L-Glutamyl)-peptide + Amino acid <=> Peptide + 5-L-Glutamyl amino acid  (cytosol)
   Genes: mca_mca_bin_89263_contig_100947_256_1719

8. (5-L-glutamyl)-peptide:taurine 5-glutamyltransferase, EC 2.3.2.2
   H+ + Taurine + (5-L-Glutamyl)-peptide <=> 5-Glutamyl-taurine + Peptide  (cytosol)
   Genes: mca_mca_bin_89263_contig_100947_256_1719

9. (5-L-glutamyl)-peptide:Se-Methylselenocysteine 5-glutamyltransferase, EC 2.3.2.2
   H+ + (5-L-Glutamyl)-peptide + Se-Methylselenocysteine <=> Peptide + 5-L-Glutamyl-Se-methylselenocysteine  (cytosol)
   Genes: mca_mca_bin_89263_contig_100947_256_1719

10. glutathione:L-amino-acid 5-glutamyltransferase, EC 2.3.2.2
   GSH + L-Amino acid <=> Cys-Gly + (5-L-Glutamyl)-L-amino acid  (cytosol)
   Genes: mca_mca_bin_89263_contig_100947_256_1719

11. gamma-glutamyltranspeptidase family protein, EC 2.3.2.2
   H2O + R-S-Glutathione => L-Glutamate + R-S-Alanylglycine  (cytosol)
   Genes: mca_mca_bin_89263_contig_100947_256_1719

12. (5-Glutamyl)-peptide:amino-acid 5-glutamyltransferase, EC 2.3.2.2
   H2O + H+ + R-S-Glutathione => L-Glutamate + R-S-Cysteinylglycine  (cytosol)
   Genes: mca_mca_bin_89263_contig_100947_256_1719